Empty model structure (qLSLab/integrate): Sterol Metabolism
Organism: an organism or community that the file does not name
3 reactions and 4 genes.
The model file names no subsystems; reactions are grouped by the subsystem or pathway that their identifiers have in BiGG, VMH, KEGG or MetaCyc, so a group may be only a fragment of its pathway.

reaction | equation | compartment | EC | gene rule | PMID
Lanosterol synthase | S Squalene 2 3 epoxide -> Lanosterol | cytosol | 5.4.99.7 | G_ENSG00000160285 | -
C 3 sterol dehydrogenase  4 methylzymosterol | 4-Methylzymosterol-intermediate-1 + NADc -> 3 keto 4 methylzymosterol + CO2c + Hc + NADHc | cytosol | 5.3.3.1 | G_ENSG00000147383 | -
C 14 sterol reductase | 4,4-dimethylcholesta-8-14-24-trienol + Hc + NADPHc -> 4,4-dimethylzymosterol + NADPc | cytosol | - | G_ENSG00000143815 or G_ENSG00000149809 | -